Glycerophospholipid metabolism in Escherichia fergusonii ATCC 35469 (part 2 of 2)
Subsystem of AGORA 1.03 Escherichia fergusonii ATCC 35469, a genome-scale metabolic model of Escherichia fergusonii ATCC 35469. It holds 191 reactions and 31 genes.

100. anteisoheptadecanoyl-1-acylglycerol-3-phosphate O-acyltransferase
   1-anteisoheptadecanoyl-sn-glycerol 3-phosphate (14-methyl-hexadecanoyl, anteiso-C17) + fa12coa,Anteiso-C17:0 CoA Anteisoheptadecanoyl-CoA -> Coenzyme A + 1,2-dianteisoheptadecanoyl-sn-glycerol 3-phosphate (14-methyl-hexadecanoyl, anteiso-C17)  (cytosol)
   Genes: g.2499.peg.2197

101. anteisoheptadecanoyl-phosphatidate cytidylyltransferase
   CTP + proton + 1,2-dianteisoheptadecanoyl-sn-glycerol 3-phosphate (14-methyl-hexadecanoyl, anteiso-C17) -> CDP-1,2-dianteisoheptadecanoylglycerol (14-methyl-hexadecanoyl, anteiso-C17) + Diphosphate  (cytosol)
   Genes: g.2499.peg.139 or g.2499.peg.1304

102. anteisoheptadecanoyl-CDPdiacylglycerolsn-glycerol-3-phosphate 3-phosphatidyltransferase
   CDP-1,2-dianteisoheptadecanoylglycerol (14-methyl-hexadecanoyl, anteiso-C17) + Glycerol 3-phosphate -> CMP + proton + Phosphatidylglycerophosphate (14-methyl-hexadecanoyl, anteiso-C17)  (cytosol)
   Genes: g.2499.peg.279 or g.2499.peg.554

103. anteisoheptadecanoyl-Phosphatidylglycerophosphate phosphohydrolase
   Water + Phosphatidylglycerophosphate (14-methyl-hexadecanoyl, anteiso-C17) -> Phosphatidylglycerol (14-methyl-hexadecanoyl, anteiso-C17) + hydrogenphosphate  (cytosol)
   Genes: g.2499.peg.1769 or g.2499.peg.43

104. anteisoheptadecanoyl-CDPdiacylglycerol-serine O-phosphatidyltransferase
   CDP-1,2-dianteisoheptadecanoylglycerol (14-methyl-hexadecanoyl, anteiso-C17) + L-serine -> CMP + proton + Phosphatidylserine (14-methyl-hexadecanoyl, anteiso-C17)  (cytosol)
   Genes: g.2499.peg.3220

105. anteisoheptadecanoyl-phosphatidylserine decarboxylase
   proton + Phosphatidylserine (14-methyl-hexadecanoyl, anteiso-C17) -> carbon dioxide + Phosphatidylethanolamine (14-methyl-hexadecanoyl, anteiso-C17)  (cytosol)
   Genes: g.2499.peg.3701

106. isotetradecanoyl-glycerol-3-phosphate O-acyltransferase
   Glycerol 3-phosphate + proton + fa1coa,Iso-C14:0 CoA Isotetradecanoyl-CoA -> 1-isotetradecanoyl-sn-glycerol 3-phosphate (12-methyl-tridecanoyl, iso-C14) + Coenzyme A  (cytosol)
   Genes: g.2499.peg.3994 or (g.2499.peg.175 and g.2499.peg.2242)

107. isotetradecanoyl-1-acylglycerol-3-phosphate O-acyltransferase
   1-isotetradecanoyl-sn-glycerol 3-phosphate (12-methyl-tridecanoyl, iso-C14) + fa1coa,Iso-C14:0 CoA Isotetradecanoyl-CoA -> Coenzyme A + proton + 1,2-diisotetradecanoyl-sn-glycerol 3-phosphate (12-methyl-tridecanoyl, iso-C14)  (cytosol)
   Genes: g.2499.peg.2197

108. isotetradecanoyl-phosphatidate cytidylyltransferase
   CTP + proton + 1,2-diisotetradecanoyl-sn-glycerol 3-phosphate (12-methyl-tridecanoyl, iso-C14) -> CDP-1,2-diisotetradecanoylglycerol (12-methyl-tridecanoyl, iso-C14) + Diphosphate  (cytosol)
   Genes: g.2499.peg.139 or g.2499.peg.1304

109. isotetradecanoyl-CDPdiacylglycerolsn-glycerol-3-phosphate 3-phosphatidyltransferase
   CDP-1,2-diisotetradecanoylglycerol (12-methyl-tridecanoyl, iso-C14) + Glycerol 3-phosphate -> CMP + proton + Phosphatidylglycerophosphate (12-methyltridecanoyl, iso-C14)  (cytosol)
   Genes: g.2499.peg.554 or g.2499.peg.279

110. isotetradecanoyl-Phosphatidylglycerophosphate phosphohydrolase
   Water + Phosphatidylglycerophosphate (12-methyltridecanoyl, iso-C14) -> Phosphatidylglycerol (12-methyltridecanoyl, iso-C14) + hydrogenphosphate  (cytosol)
   Genes: g.2499.peg.1769 or g.2499.peg.43

111. isotetradecanoyl-CDPdiacylglycerol-serine O-phosphatidyltransferase
   CDP-1,2-diisotetradecanoylglycerol (12-methyl-tridecanoyl, iso-C14) + L-serine -> CMP + proton + Phosphatidylserine (12-methyl-tridecanoyl, iso-C14)  (cytosol)
   Genes: g.2499.peg.3220

112. isotetradecanoyl-phosphatidylserine decarboxylase
   proton + Phosphatidylserine (12-methyl-tridecanoyl, iso-C14) -> carbon dioxide + Phosphatidylethanolamine (12-methyl-tridecanoyl, iso-C14)  (cytosol)
   Genes: g.2499.peg.3701

113. isopentadecanoyl-glycerol-3-phosphate O-acyltransferase
   Glycerol 3-phosphate + proton + fa3coa,Iso-C15:0 CoA Isopentadecanoyl-CoA -> 1-isopentadecanoyl-sn-glycerol 3-phosphate (13-methyl-tetradecanoyl, iso-C15) + Coenzyme A  (cytosol)
   Genes: g.2499.peg.3994 or (g.2499.peg.175 and g.2499.peg.2242)

114. isopentadecanoyl-1-acylglycerol-3-phosphate O-acyltransferase
   1-isopentadecanoyl-sn-glycerol 3-phosphate (13-methyl-tetradecanoyl, iso-C15) + fa3coa,Iso-C15:0 CoA Isopentadecanoyl-CoA -> Coenzyme A + proton + 1,2-diisopentadecanoyl-sn-glycerol 3-phosphate (13-methyl-tetradecanoyl, iso-C15)  (cytosol)
   Genes: g.2499.peg.2197

115. isopentadecanoyl-phosphatidate cytidylyltransferase
   CTP + proton + 1,2-diisopentadecanoyl-sn-glycerol 3-phosphate (13-methyl-tetradecanoyl, iso-C15) -> CDP-1,2-diisopentadecanoylglycerol (13-methyl-tetradecanoyl, iso-C15) + Diphosphate  (cytosol)
   Genes: g.2499.peg.139 or g.2499.peg.1304

116. isopentadecanoyl-CDPdiacylglycerolsn-glycerol-3-phosphate 3-phosphatidyltransferase
   CDP-1,2-diisopentadecanoylglycerol (13-methyl-tetradecanoyl, iso-C15) + Glycerol 3-phosphate -> CMP + proton + Phosphatidylglycerophosphate (13-methyltetradecanoyl, iso-C15)  (cytosol)
   Genes: g.2499.peg.554 or g.2499.peg.279

117. isopentadecanoyl-Phosphatidylglycerophosphate phosphohydrolase
   Water + Phosphatidylglycerophosphate (13-methyltetradecanoyl, iso-C15) -> Phosphatidylglycerol (13-methyltetradecanoyl, iso-C15) + hydrogenphosphate  (cytosol)
   Genes: g.2499.peg.1769 or g.2499.peg.43

118. isopentadecanoyl-CDPdiacylglycerol-serine O-phosphatidyltransferase
   CDP-1,2-diisopentadecanoylglycerol (13-methyl-tetradecanoyl, iso-C15) + L-serine -> CMP + proton + Phosphatidylserine (13-methyl-tetradecanoyl, iso-C15)  (cytosol)
   Genes: g.2499.peg.3220

119. isopentadecanoyl-phosphatidylserine decarboxylase
   proton + Phosphatidylserine (13-methyl-tetradecanoyl, iso-C15) -> carbon dioxide + Phosphatidylethanolamine (13-methyl-tetradecanoyl, iso-C15)  (cytosol)
   Genes: g.2499.peg.3701

120. isohexadecanoyl-glycerol-3-phosphate O-acyltransferase
   Glycerol 3-phosphate + proton + fa6coa,Iso-C16:0 CoA Isohexadecanoyl-CoA -> 1-isohexadecanoyl-sn-glycerol 3-phosphate (14-methyl-pentadecanoyl, iso-C16) + Coenzyme A  (cytosol)
   Genes: g.2499.peg.3994 or (g.2499.peg.2242 and g.2499.peg.175)

121. isohexadecanoyl-1-acylglycerol-3-phosphate O-acyltransferase
   1-isohexadecanoyl-sn-glycerol 3-phosphate (14-methyl-pentadecanoyl, iso-C16) + fa6coa,Iso-C16:0 CoA Isohexadecanoyl-CoA -> Coenzyme A + proton + 1,2-diisohexadecanoyl-sn-glycerol 3-phosphate (14-methyl-pentadecanoyl, iso-C16)  (cytosol)
   Genes: g.2499.peg.2197

122. isohexadecanoyl-phosphatidate cytidylyltransferase
   CTP + proton + 1,2-diisohexadecanoyl-sn-glycerol 3-phosphate (14-methyl-pentadecanoyl, iso-C16) -> CDP-1,2-diisohexadecanoylglycerol (14-methyl-pentadecanoyl, iso-C16) + Diphosphate  (cytosol)
   Genes: g.2499.peg.1304 or g.2499.peg.139

123. isohexadecanoyl-CDPdiacylglycerolsn-glycerol-3-phosphate 3-phosphatidyltransferase
   CDP-1,2-diisohexadecanoylglycerol (14-methyl-pentadecanoyl, iso-C16) + Glycerol 3-phosphate -> CMP + proton + Phosphatidylglycerophosphate (14-methylpentadecanoyl, iso-C16)  (cytosol)
   Genes: g.2499.peg.554 or g.2499.peg.279

124. isohexadecanoyl-Phosphatidylglycerophosphate phosphohydrolase
   Water + Phosphatidylglycerophosphate (14-methylpentadecanoyl, iso-C16) -> Phosphatidylglycerol (14-methylpentadecanoyl, iso-C16) + hydrogenphosphate  (cytosol)
   Genes: g.2499.peg.1769 or g.2499.peg.43

125. isohexadecanoyl-CDPdiacylglycerol-serine O-phosphatidyltransferase
   CDP-1,2-diisohexadecanoylglycerol (14-methyl-pentadecanoyl, iso-C16) + L-serine -> CMP + proton + Phosphatidylserine (14-methyl-pentadecanoyl, iso-C16)  (cytosol)
   Genes: g.2499.peg.3220

126. isohexadecanoyl-phosphatidylserine decarboxylase
   proton + Phosphatidylserine (14-methyl-pentadecanoyl, iso-C16) -> carbon dioxide + Phosphatidylethanolamine (14-methyl-pentadecanoyl, iso-C16)  (cytosol)
   Genes: g.2499.peg.3701

127. isoheptadecanoyl-glycerol-3-phosphate O-acyltransferase
   Glycerol 3-phosphate + fa11coa, Iso-C17:0 CoA Isoheptadecanoyl-CoA -> 1-isoheptadecanoyl-sn-glycerol 3-phosphate (15-methyl-hexadecanoyl, iso-C17) + Coenzyme A  (cytosol)
   Genes: g.2499.peg.3994 or (g.2499.peg.2242 and g.2499.peg.175)

128. isoheptadecanoyl-1-acylglycerol-3-phosphate O-acyltransferase
   1-isoheptadecanoyl-sn-glycerol 3-phosphate (15-methyl-hexadecanoyl, iso-C17) + fa11coa, Iso-C17:0 CoA Isoheptadecanoyl-CoA -> Coenzyme A + 1,2-diisoheptadecanoyl-sn-glycerol 3-phosphate (15-methyl-hexadecanoyl, iso-C17)  (cytosol)
   Genes: g.2499.peg.2197

129. isoheptadecanoyl-phosphatidate cytidylyltransferase
   CTP + proton + 1,2-diisoheptadecanoyl-sn-glycerol 3-phosphate (15-methyl-hexadecanoyl, iso-C17) -> CDP-1,2-diisoheptadecanoylglycerol (15-methyl-hexadecanoyl, iso-C17) + Diphosphate  (cytosol)
   Genes: g.2499.peg.139 or g.2499.peg.1304

130. isoheptadecanoyl-CDPdiacylglycerolsn-glycerol-3-phosphate 3-phosphatidyltransferase
   CDP-1,2-diisoheptadecanoylglycerol (15-methyl-hexadecanoyl, iso-C17) + Glycerol 3-phosphate -> CMP + proton + Phosphatidylglycerophosphate (15-methyl-hexadecanoyl, iso-C17)  (cytosol)
   Genes: g.2499.peg.279 or g.2499.peg.554

131. isoheptadecanoyl-Phosphatidylglycerophosphate phosphohydrolase
   Water + Phosphatidylglycerophosphate (15-methyl-hexadecanoyl, iso-C17) -> Phosphatidylglycerol (15-methyl-hexadecanoyl, iso-C17) + hydrogenphosphate  (cytosol)
   Genes: g.2499.peg.1769 or g.2499.peg.43

132. isoheptadecanoyl-CDPdiacylglycerol-serine O-phosphatidyltransferase
   CDP-1,2-diisoheptadecanoylglycerol (15-methyl-hexadecanoyl, iso-C17) + L-serine -> CMP + proton + Phosphatidylserine (15-methyl-hexadecanoyl, iso-C17)  (cytosol)
   Genes: g.2499.peg.3220

133. isoheptadecanoyl-phosphatidylserine decarboxylase
   proton + Phosphatidylserine (15-methyl-hexadecanoyl, iso-C17) -> carbon dioxide + Phosphatidylethanolamine (15-methyl-hexadecanoyl, iso-C17)  (cytosol)
   Genes: g.2499.peg.3701

134. glycerol-3-phosphate dehydrogenase (ubiquinone-8)
   Glycerol 3-phosphate + Ubiquinone-8 -> Dihydroxyacetone phosphate + Ubiquinol-8  (cytosol)
   Genes: g.2499.peg.2974 or (g.2499.peg.4261 and g.2499.peg.4092)

135. glycerol-3-phosphate dehydrogenase (menaquinone-8)
   Glycerol 3-phosphate + Menaquinone 8 -> Dihydroxyacetone phosphate + Menaquinol 8  (cytosol)
   Genes: g.2499.peg.2974 or (g.2499.peg.4092 and g.2499.peg.4261)

136. glycerol-3-phosphate dehydrogenase (demethylmenaquinone-8), EC 1.1.99.5
   2-Demethylmenaquinone 8 + Glycerol 3-phosphate -> 2-Demethylmenaquinol 8 + Dihydroxyacetone phosphate  (cytosol)
   Genes: g.2499.peg.2974 or (g.2499.peg.4092 and g.2499.peg.4261)

137. glycerol 3 phosphate dehydrogenase FAD irreversible
   Flavin adenine dinucleotide oxidized + Glycerol 3-phosphate -> Dihydroxyacetone phosphate + Flavin adenine dinucleotide reduced  (cytosol)
   Genes: g.2499.peg.4261 or g.2499.peg.2974 or g.2499.peg.4092

138. Phosphatidylserine syntase (n-C14:0)
   CDP-1,2-ditetradecanoylglycerol + L-serine -> CMP + proton + phosphatidylserine (ditetradecanoyl, n-C14:0)  (cytosol)
   Genes: g.2499.peg.3220

139. Phosphatidylserine decarboxylase (n-C14:0)
   proton + phosphatidylserine (ditetradecanoyl, n-C14:0) -> carbon dioxide + phosphatidylethanolamine (ditetradecanoyl, n-C14:0)  (cytosol)
   Genes: g.2499.peg.3701

140. diacylglycerol kinase (n-C12:0)
   1,2-Diacyl-sn-glycerol (didodecanoyl, n-C12:0) + ATP -> ADP + proton + 1,2-didodecanoyl-sn-glycerol 3-phosphate  (cytosol)
   Genes: g.2499.peg.3129

141. diacylglycerol kinase (n-C14:0)
   1,2-Diacyl-sn-glycerol (ditetradecanoyl, n-C14:0) + ATP -> ADP + proton + 1,2-ditetradecanoyl-sn-glycerol 3-phosphate  (cytosol)
   Genes: g.2499.peg.3129

142. diacylglycerol kinase (n-C14:1)
   1,2-Diacyl-sn-glycerol (ditetradec-7-enoyl, n-C14:1) + ATP -> ADP + proton + 1,2-ditetradec-7-enoyl-sn-glycerol 3-phosphate  (cytosol)
   Genes: g.2499.peg.3129

143. diacylglycerol kinase (n-C16:0), EC 2.7.1.107
   1,2-Diacyl-sn-glycerol (dihexadecanoyl, n-C16:0) + ATP -> ADP + proton + 1,2-dihexadecanoyl-sn-glycerol 3-phosphate  (cytosol)
   Genes: g.2499.peg.3129

144. diacylglycerol kinase (n-C16:1)
   1,2-Diacyl-sn-glycerol (dihexadec-9-enoyl, n-C16:1) + ATP -> ADP + proton + 1,2-dihexadec-9-enoyl-sn-glycerol 3-phosphate  (cytosol)
   Genes: g.2499.peg.3129

145. diacylglycerol kinase (n-C18:0)
   1,2-Diacyl-sn-glycerol (dioctadecanoyl, n-C18:0) + ATP -> ADP + proton + 1,2-dioctadecanoyl-sn-glycerol 3-phosphate  (cytosol)
   Genes: g.2499.peg.3129

146. diacylglycerol kinase (n-C18:1)
   1,2-Diacyl-sn-glycerol (dioctadec-11-enoyl, n-C18:1) + ATP -> ADP + proton + 1,2-dioctadec-11-enoyl-sn-glycerol 3-phosphate  (cytosol)
   Genes: g.2499.peg.3129

147. Glycerophosphodiester Phosphodiesterase (Glycerophosphocholine), EC 3.1.4.2, 3.1.4.46
   sn-Glycero-3-phosphocholine + Water -> Choline + Glycerol 3-phosphate + proton  (cytosol)
   Genes: g.2499.peg.2144 or g.2499.peg.4004

148. anteisoheptadecanoyl-Diacylglycerol kinase
   1,2-Dianteisoheptadecanoyl-sn-glycerol + ATP -> ADP + proton + 1,2-dianteisoheptadecanoyl-sn-glycerol 3-phosphate (14-methyl-hexadecanoyl, anteiso-C17)  (cytosol)
   Genes: g.2499.peg.3129

149. anteisopentadecanoyl-Diacylglycerol kinase
   1,2-Dianteisopentadecanoyl-sn-glycerol + ATP -> ADP + proton + 1,2-dianteisopentadecanoyl-sn-glycerol 3-phosphate (12-methyl-tetradecanoyl, anteiso-C15)  (cytosol)
   Genes: g.2499.peg.3129

150. isoheptadecanoyl-Diacylglycerol kinase
   1,2-Diisoheptadecanoyl-sn-glycerol + ATP -> ADP + proton + 1,2-diisoheptadecanoyl-sn-glycerol 3-phosphate (15-methyl-hexadecanoyl, iso-C17)  (cytosol)
   Genes: g.2499.peg.3129

151. isohexadecanoyl-Diacylglycerol kinase
   1,2-Diisohexadecanoyl-sn-glycerol + ATP -> ADP + proton + 1,2-diisohexadecanoyl-sn-glycerol 3-phosphate (14-methyl-pentadecanoyl, iso-C16)  (cytosol)
   Genes: g.2499.peg.3129

152. isopentadecanoyl-Diacylglycerol kinase
   1,2-Diisopentadecanoyl-sn-glycerol + ATP -> ADP + proton + 1,2-diisopentadecanoyl-sn-glycerol 3-phosphate (13-methyl-tetradecanoyl, iso-C15)  (cytosol)
   Genes: g.2499.peg.3129

153. isotetradecanoyl-Diacylglycerol kinase
   1,2-Diisotetradecanoyl-sn-glycerol + ATP -> ADP + proton + 1,2-diisotetradecanoyl-sn-glycerol 3-phosphate (12-methyl-tridecanoyl, iso-C14)  (cytosol)
   Genes: g.2499.peg.3129

154. Lysophospholipase L1 (2-acylglycerophosphoethanolamine, n-C12:0)
   1-Acyl-sn-glycero-3-phosphoethanolamine (n-C12:0) + Water -> laurate + sn-Glycero-3-phosphoethanolamine + proton  (cytosol)
   Genes: g.2499.peg.2565

155. Glycerophosphodiester phosphodiesterase (Glycerophosphoethanolamine), EC 3.1.4.2, 3.1.4.46
   sn-Glycero-3-phosphoethanolamine + Water -> Ethanolamine + Glycerol 3-phosphate + proton  (cytosol)
   Genes: g.2499.peg.2144 or g.2499.peg.4004

156. Lysophospholipase L1 (2-acylglycerophosphoethanolamine, n-C14:0)
   1-Acyl-sn-glycero-3-phosphoethanolamine (n-C14:0) + Water -> sn-Glycero-3-phosphoethanolamine + proton + tetradecanoate (n-C14:0)  (cytosol)
   Genes: g.2499.peg.2565

157. Lysophospholipase L1 (2-acylglycerophosphoethanolamine, n-C14:1)
   1-Acyl-sn-glycero-3-phosphoethanolamine (n-C14:1) + Water -> sn-Glycero-3-phosphoethanolamine + proton + tetradecenoate (n-C14:1)  (cytosol)
   Genes: g.2499.peg.2565

158. Lysophospholipase L1 (2-acylglycerophosphoethanolamine, n-C16:0)
   1-Acyl-sn-glycero-3-phosphoethanolamine (n-C16:0) + Water -> sn-Glycero-3-phosphoethanolamine + proton + Hexadecanoate (n-C16:0)  (cytosol)
   Genes: g.2499.peg.2565

159. Lysophospholipase L1 (2-acylglycerophosphoethanolamine, n-C16:1)
   1-Acyl-sn-glycero-3-phosphoethanolamine (n-C16:1) + Water -> sn-Glycero-3-phosphoethanolamine + proton + Hexadecenoate (n-C16:1)  (cytosol)
   Genes: g.2499.peg.2565

160. Lysophospholipase L1 (2-acylglycerophosphoethanolamine, n-C18:0)
   1-Acyl-sn-glycero-3-phosphoethanolamine (n-C18:0) + Water -> sn-Glycero-3-phosphoethanolamine + proton + octadecanoate (n-C18:0)  (cytosol)
   Genes: g.2499.peg.2565

161. Lysophospholipase L1 (2-acylglycerophosphoethanolamine, n-C18:1)
   1-Acyl-sn-glycero-3-phosphoethanolamine (n-C18:1) + Water -> sn-Glycero-3-phosphoethanolamine + proton + octadecenoate (n-C18:1)  (cytosol)
   Genes: g.2499.peg.2565

162. Lysophospholipase L1 (2-acylglycerophosphoglycerol, n-C12:0)
   1-Acyl-sn-glycero-3-phosphoglycerol (n-C12:0) + Water -> laurate + Glycerophosphoglycerol + proton  (cytosol)
   Genes: g.2499.peg.2565

163. Glycerophosphodiester phosphodiesterase (Glycerophosphoglycerol), EC 3.1.4.46
   Glycerophosphoglycerol + Water -> Glycerol 3-phosphate + Glycerol + proton  (cytosol)
   Genes: g.2499.peg.2144 or g.2499.peg.4004

164. Lysophospholipase L1 (2-acylglycerophosphoglycerol, n-C14:0)
   1-Acyl-sn-glycero-3-phosphoglycerol (n-C14:0) + Water -> Glycerophosphoglycerol + proton + tetradecanoate (n-C14:0)  (cytosol)
   Genes: g.2499.peg.2565

165. Lysophospholipase L1 (2-acylglycerophosphoglycerol, n-C14:1)
   1-Acyl-sn-glycero-3-phosphoglycerol (n-C14:1) + Water -> Glycerophosphoglycerol + proton + tetradecenoate (n-C14:1)  (cytosol)
   Genes: g.2499.peg.2565

166. Lysophospholipase L1 (2-acylglycerophosphoglycerol, n-C16:0)
   1-Acyl-sn-glycero-3-phosphoglycerol (n-C16:0) + Water -> Glycerophosphoglycerol + proton + Hexadecanoate (n-C16:0)  (cytosol)
   Genes: g.2499.peg.2565

167. Lysophospholipase L1 (2-acylglycerophosphoglycerol, n-C16:1)
   1-Acyl-sn-glycero-3-phosphoglycerol (n-C16:1) + Water -> Glycerophosphoglycerol + proton + Hexadecenoate (n-C16:1)  (cytosol)
   Genes: g.2499.peg.2565

168. Lysophospholipase L1 (2-acylglycerophosphoglycerol, n-C18:0)
   1-Acyl-sn-glycero-3-phosphoglycerol (n-C18:0) + Water -> Glycerophosphoglycerol + proton + octadecanoate (n-C18:0)  (cytosol)
   Genes: g.2499.peg.2565

169. Lysophospholipase L1 (2-acylglycerophosphoglycerol, n-C18:1)
   1-Acyl-sn-glycero-3-phosphoglycerol (n-C18:1) + Water -> Glycerophosphoglycerol + proton + octadecenoate (n-C18:1)  (cytosol)
   Genes: g.2499.peg.2565

170. Lysophospholipase L2 (2-acylglycerophosphotidate, n-C12:0), EC 3.1.1.5
   2-dodecanoyl-sn-glycerol 3-phosphate + Water -> laurate + Glycerol 3-phosphate + 2 proton  (cytosol)
   Genes: g.2499.peg.2565

171. Lysophospholipase L2 (2-acylglycerophosphotidate, n-C14:0), EC 3.1.1.5
   2-tetradecanoyl-sn-glycerol 3-phosphate + Water -> Glycerol 3-phosphate + 2 proton + tetradecanoate (n-C14:0)  (cytosol)
   Genes: g.2499.peg.2565

172. Lysophospholipase L2 (2-acylglycerophosphotidate, n-C14:1), EC 3.1.1.5
   2-tetradec-7-enoyl-sn-glycerol 3-phosphate + Water -> Glycerol 3-phosphate + 2 proton + tetradecenoate (n-C14:1)  (cytosol)
   Genes: g.2499.peg.2565

173. Lysophospholipase L2 (2-acylglycerophosphotidate, n-C16:0), EC 3.1.1.5
   2-hexadecanoyl-sn-glycerol 3-phosphate + Water -> Glycerol 3-phosphate + 2 proton + Hexadecanoate (n-C16:0)  (cytosol)
   Genes: g.2499.peg.2565

174. Lysophospholipase L2 (2-acylglycerophosphotidate, n-C16:1)
   2-hexadec-9-enoyl-sn-glycerol 3-phosphate + Water -> Glycerol 3-phosphate + 2 proton + Hexadecenoate (n-C16:1)  (cytosol)
   Genes: g.2499.peg.2565

175. Lysophospholipase L2 (2-acylglycerophosphotidate, n-C18:0), EC 3.1.1.5
   2-octadecanoyl-sn-glycerol 3-phosphate + Water -> Glycerol 3-phosphate + 2 proton + octadecanoate (n-C18:0)  (cytosol)
   Genes: g.2499.peg.2565

176. Lysophospholipase L2 (2-acylglycerophosphotidate, n-C18:1)
   2-octadec-11-enoyl-sn-glycerol 3-phosphate + Water -> Glycerol 3-phosphate + 2 proton + octadecenoate (n-C18:1)  (cytosol)
   Genes: g.2499.peg.2565

177. Lysophospholipase L2 (2-acylglycerophosphoethanolamine, n-C12:0)
   2-Acyl-sn-glycero-3-phosphoethanolamine (n-C12:0) + Water -> laurate + sn-Glycero-3-phosphoethanolamine + proton  (cytosol)
   Genes: g.2499.peg.2565

178. Lysophospholipase L2 (2-acylglycerophosphoethanolamine, n-C14:0)
   2-Acyl-sn-glycero-3-phosphoethanolamine (n-C14:0) + Water -> sn-Glycero-3-phosphoethanolamine + proton + tetradecanoate (n-C14:0)  (cytosol)
   Genes: g.2499.peg.2565

179. Lysophospholipase L2 (2-acylglycerophosphoethanolamine, n-C14:1)
   2-Acyl-sn-glycero-3-phosphoethanolamine (n-C14:1) + Water -> sn-Glycero-3-phosphoethanolamine + proton + tetradecenoate (n-C14:1)  (cytosol)
   Genes: g.2499.peg.2565

180. Lysophospholipase L2 (2-acylglycerophosphoethanolamine, n-C16:0), EC 3.1.1.5
   2-Acyl-sn-glycero-3-phosphoethanolamine (n-C16:0) + Water -> sn-Glycero-3-phosphoethanolamine + proton + Hexadecanoate (n-C16:0)  (cytosol)
   Genes: g.2499.peg.2565

181. Lysophospholipase L2 (2-acylglycerophosphoethanolamine, n-C16:1)
   2-Acyl-sn-glycero-3-phosphoethanolamine (n-C16:1) + Water -> sn-Glycero-3-phosphoethanolamine + proton + Hexadecenoate (n-C16:1)  (cytosol)
   Genes: g.2499.peg.2565

182. Lysophospholipase L2 (2-acylglycerophosphoethanolamine, n-C18:0), EC 3.1.1.5
   2-Acyl-sn-glycero-3-phosphoethanolamine (n-C18:0) + Water -> sn-Glycero-3-phosphoethanolamine + proton + octadecanoate (n-C18:0)  (cytosol)
   Genes: g.2499.peg.2565

183. Lysophospholipase L2 (2-acylglycerophosphoethanolamine, n-C18:1)
   2-Acyl-sn-glycero-3-phosphoethanolamine (n-C18:1) + Water -> sn-Glycero-3-phosphoethanolamine + proton + octadecenoate (n-C18:1)  (cytosol)
   Genes: g.2499.peg.2565

184. Lysophospholipase L2 (2-acylglycerophosphoglycerol, n-C12:0)
   2-Acyl-sn-glycero-3-phosphoglycerol (n-C12:0) + Water -> laurate + Glycerophosphoglycerol + proton  (cytosol)
   Genes: g.2499.peg.2565

185. Lysophospholipase L2 (2-acylglycerophosphoglycerol, n-C14:0)
   2-Acyl-sn-glycero-3-phosphoglycerol (n-C14:0) + Water -> Glycerophosphoglycerol + proton + tetradecanoate (n-C14:0)  (cytosol)
   Genes: g.2499.peg.2565

186. Lysophospholipase L2 (2-acylglycerophosphoglycerol, n-C14:1)
   2-Acyl-sn-glycero-3-phosphoglycerol (n-C14:1) + Water -> Glycerophosphoglycerol + proton + tetradecenoate (n-C14:1)  (cytosol)
   Genes: g.2499.peg.2565

187. Lysophospholipase L2 (2-acylglycerophosphoglycerol, n-C16:0)
   2-Acyl-sn-glycero-3-phosphoglycerol (n-C16:0) + Water -> Glycerophosphoglycerol + proton + Hexadecanoate (n-C16:0)  (cytosol)
   Genes: g.2499.peg.2565

188. Lysophospholipase L2 (2-acylglycerophosphoglycerol, n-C16:1)
   2-Acyl-sn-glycero-3-phosphoglycerol (n-C16:1) + Water -> Glycerophosphoglycerol + proton + Hexadecenoate (n-C16:1)  (cytosol)
   Genes: g.2499.peg.2565

189. Lysophospholipase L2 (2-acylglycerophosphoglycerol, n-C18:0)
   2-Acyl-sn-glycero-3-phosphoglycerol (n-C18:0) + Water -> Glycerophosphoglycerol + proton + octadecanoate (n-C18:0)  (cytosol)
   Genes: g.2499.peg.2565

190. Lysophospholipase L2 (2-acylglycerophosphoglycerol, n-C18:1)
   2-Acyl-sn-glycero-3-phosphoglycerol (n-C18:1) + Water -> Glycerophosphoglycerol + proton + octadecenoate (n-C18:1)  (cytosol)
   Genes: g.2499.peg.2565

191. Phosphoethanolamine Cytidyltransferase, EC 2.7.7.14
   CTP + O-phosphonatoethanaminium(1-) + proton -> CDP-ethanolamine(1-) + Diphosphate  (cytosol)
   Genes: g.2499.peg.1994